# Metabolic pathways - Burkholderia cenocepacia HI2424 (part 7 of 11)
KEGG pathway bch01100
Organism: Burkholderia cenocepacia HI2424 (Prokaryotes > Bacteria > Betaproteobacteria > Burkholderia)
Genes are placed on KEGG's reference pathway by orthology. The organism may not use every step.

[Further reactions]
2-Phosphoglycolate <=> Glycolate. 2-Phosphoglycolate + H2O <=> Glycolate + Orthophosphate (R01334, EC 3.1.3.18). Catalysed by phosphoglycolate phosphatase: Bcen2424_0535, Bcen2424_1113, Bcen2424_4762, Bcen2424_4879.
Glycolate + Oxygen <=> Glyoxylate + Hydrogen peroxide (R00475, EC 1.1.3.15). Catalysed by glycolate dehydrogenase FAD-linked subunit: Bcen2424_0734; glycolate dehydrogenase FAD-binding subunit: Bcen2424_0733; glycolate dehydrogenase iron-sulfur subunit: Bcen2424_0732.
Glyoxylate + L-Glutamate <=> 2-Oxoglutarate + Glycine. Glycine + 2-Oxoglutarate <=> Glyoxylate + L-Glutamate (R00372, EC 2.6.1.-). Catalysed by 2-aminoadipate transaminase: Bcen2424_2351, Bcen2424_3498.
Glyoxylate <=> Glycine. L-Alanine + Glyoxylate <=> Pyruvate + Glycine (R00369, EC 2.6.1.-). Catalysed by 2-aminoadipate transaminase: Bcen2424_2351, Bcen2424_3498.
Hydroxypyruvate <=> D-Glycerate. D-Glycerate + NADP+ <=> Hydroxypyruvate + NADPH + H+ (R01392, EC 1.1.1.79, 1.1.1.81). Catalysed by glyoxylate/hydroxypyruvate/2-ketogluconate reductase: Bcen2424_1103, Bcen2424_1731; glyoxylate/hydroxypyruvate reductase: Bcen2424_2958, Bcen2424_6684.
Uridine <=> alpha-D-Ribose 1-phosphate. Uridine + Orthophosphate <=> Uracil + alpha-D-Ribose 1-phosphate (R01876, EC 2.4.2.2). Catalysed by purine/pyrimidine-nucleoside phosphorylase: Bcen2424_4545.
D-Ribulose 1-phosphate <=> Glycerone phosphate. D-Ribulose 1-phosphate <=> Glycerone phosphate + Glycolaldehyde (R12696, EC 4.1.2.17). Catalysed by L-fuculose-phosphate aldolase: Bcen2424_5614.
Demethylmenaquinol <=> Menaquinol. Demethylmenaquinol + S-Adenosyl-L-methionine <=> Menaquinol + S-Adenosyl-L-homocysteine (R09736, EC 2.1.1.163). Catalysed by demethylmenaquinone methyltransferase / 2-methoxy-6-polyprenyl-1,4-benzoquinol methylase: Bcen2424_2732.
Xylitol <=> D-Xylulose. Xylitol + NAD+ <=> D-Xylulose + NADH + H+ (R01896, EC 1.1.1.9). Catalysed by D-xylulose reductase: Bcen2424_5797.
D-Xylulose <=> D-Xylulose 5-phosphate. ATP + D-Xylulose <=> ADP + D-Xylulose 5-phosphate (R01639, EC 2.7.1.17). Catalysed by xylulokinase: Bcen2424_2586, Bcen2424_2605, Bcen2424_5794, Bcen2424_6739.
trans-Cinnamate <=> cis-3-(3-Carboxyethenyl)-3,5-cyclohexadiene-1,2-diol. trans-Cinnamate + Oxygen + NADH + H+ <=> cis-3-(3-Carboxyethenyl)-3,5-cyclohexadiene-1,2-diol + NAD+ (R06783, EC 1.14.12.19). Catalysed by 3-phenylpropionate/trans-cinnamate dioxygenase ferredoxin reductase component: Bcen2424_2680, Bcen2424_4699; 3-phenylpropionate/trans-cinnamate dioxygenase ferredoxin component: Bcen2424_2681, Bcen2424_4711.
trans-3-Hydroxycinnamate <=> trans-2,3-Dihydroxycinnamate. trans-3-Hydroxycinnamate + Oxygen + NADH + H+ <=> trans-2,3-Dihydroxycinnamate + H2O + NAD+ (R06787, EC 1.14.13.127). Catalysed by 3-(3-hydroxy-phenyl)propionate hydroxylase: Bcen2424_0161, Bcen2424_0817, Bcen2424_5774, Bcen2424_6722.
Coproporphyrin III <=> Fe-coproporphyrin III. Fe-coproporphyrin III + 2 H+ <=> Coproporphyrin III + Fe2+ (R11329, EC 4.99.1.9). Catalysed by protoporphyrin/coproporphyrin ferrochelatase: Bcen2424_0746.
L-Galactose <=> L-Galactono-1,4-lactone. L-Galactose + NAD+ <=> L-Galactono-1,4-lactone + NADH + H+ (R07675, EC 1.1.1.122). Catalysed by D-threo-aldose 1-dehydrogenase: Bcen2424_6070, Bcen2424_6706.
Pyruvate <=> L-Alanine. L-Alanine + 2-Oxoglutarate <=> Pyruvate + L-Glutamate (R00258, EC 2.6.1.2). Catalysed by alanine-synthesizing transaminase: Bcen2424_1855.
N-Acetyl-L-citrulline <=> L-Citrulline. N-Acetyl-L-citrulline + H2O <=> Acetate + L-Citrulline (R09107, EC 3.5.1.16). Catalysed by acetylornithine deacetylase: Bcen2424_1945.
Anthraniloyl-CoA <=> 2-Methylquinolin-4-ol. Anthraniloyl-CoA + 2 Malonyl-CoA <=> 2-Methylquinolin-4-ol + 3 CO2 + 3 CoA (R12049, EC 2.3.1.-). Catalysed by acyl carrier protein: Bcen2424_1124, Bcen2424_2759.
Indoleglycerol phosphate <=> Indole. Indoleglycerol phosphate <=> Indole + D-Glyceraldehyde 3-phosphate (R02340, EC 4.2.1.20). Catalysed by tryptophan synthase alpha chain: Bcen2424_3960; tryptophan synthase beta chain: Bcen2424_3958.
Acetate <=> Acetyl-CoA. ATP + Acetate + CoA <=> AMP + Diphosphate + Acetyl-CoA (R00235, EC 6.2.1.1). Catalysed by acetyl-CoA synthetase: Bcen2424_1316, Bcen2424_4962, Bcen2424_6230, Bcen2424_6401.
L-Gulonate <=> L-Gulono-1,4-lactone. L-Gulono-1,4-lactone + H2O <=> L-Gulonate (R02933, EC 3.1.1.17). Catalysed by gluconolactonase: Bcen2424_5396.
2-Amino-3-carboxymuconate semialdehyde <=> 2-Aminomuconate semialdehyde. 2-Amino-3-carboxymuconate semialdehyde <=> 2-Aminomuconate semialdehyde + CO2 (R04323, EC 4.1.1.45). Catalysed by aminocarboxymuconate-semialdehyde decarboxylase: Bcen2424_0158.
5,10-Methylenetetrahydrofolate <=> 5-Methyltetrahydrofolate. 5-Methyltetrahydrofolate + NAD+ <=> 5,10-Methylenetetrahydrofolate + NADH + H+ (R07168, EC 1.5.1.54). Catalysed by methylenetetrahydrofolate reductase (NADH): Bcen2424_0274.
L-4-Hydroxyphenylglycine + L-Arginine + L-Serine <=> Nocardicin G. 5 ATP + 3 L-4-Hydroxyphenylglycine + L-Arginine + L-Serine + H2O <=> 5 AMP + 5 Diphosphate + Nocardicin G + L-4-Hydroxyphenylglycyl-L-arginine (R10880). Catalysed by MbtH protein: Bcen2424_1633.
D-Glyceraldehyde 3-phosphate <=> 3-Phospho-D-glycerate. D-Glyceraldehyde 3-phosphate + NADP+ + H2O <=> 3-Phospho-D-glycerate + NADPH + H+ (R01058, EC 1.2.1.9). Catalysed by glyceraldehyde-3-phosphate dehydrogenase (NADP+): Bcen2424_3462.
Phosphoenolpyruvate <=> 3-Phosphonopyruvate (R00661, EC 5.4.2.9). Catalysed by phosphoenolpyruvate phosphomutase: Bcen2424_4121.
3-Phosphonopyruvate <=> Phosphonoacetaldehyde. 3-Phosphonopyruvate <=> Phosphonoacetaldehyde + CO2 (R04053, EC 4.1.1.82). Catalysed by phosphonopyruvate decarboxylase: Bcen2424_4120.
2-trans,6-trans-Farnesal <=> Farnesoic acid. 2-trans,6-trans-Farnesal + NAD+ + H2O <=> Farnesoic acid + NADH + H+ (R08146, EC 1.2.1.3). Catalysed by aldehyde dehydrogenase (NAD+): Bcen2424_1758, Bcen2424_2418, Bcen2424_3431, Bcen2424_4655, Bcen2424_5904, Bcen2424_6094, Bcen2424_6671.
Carbamoyl phosphate <=> N-Carbamoyl-L-aspartate. Carbamoyl phosphate + L-Aspartate <=> Orthophosphate + N-Carbamoyl-L-aspartate (R01397, EC 2.1.3.2). Catalysed by aspartate carbamoyltransferase catalytic subunit: Bcen2424_0867, Bcen2424_4807.
N-Carbamoyl-L-aspartate <=> (S)-Dihydroorotate. (S)-Dihydroorotate + H2O <=> N-Carbamoyl-L-aspartate (R01993, EC 3.5.2.3). Catalysed by dihydroorotase: Bcen2424_0675, Bcen2424_0868, Bcen2424_5328.
Orotate + 5-Phospho-alpha-D-ribose 1-diphosphate <=> Orotidine 5'-phosphate. Orotidine 5'-phosphate + Diphosphate <=> Orotate + 5-Phospho-alpha-D-ribose 1-diphosphate (R01870, EC 2.4.2.10). Catalysed by orotate phosphoribosyltransferase: Bcen2424_0317.
Orotidine 5'-phosphate <=> UMP. Orotidine 5'-phosphate <=> UMP + CO2 (R00965, EC 4.1.1.23). Catalysed by orotidine-5'-phosphate decarboxylase: Bcen2424_0626.
L-Threonine <=> 2-Oxobutanoate. L-Threonine <=> 2-Oxobutanoate + Ammonia (R00996, EC 4.3.1.19). Catalysed by threonine dehydratase: Bcen2424_1946, Bcen2424_2736, Bcen2424_6169; L-serine/L-threonine ammonia-lyase: Bcen2424_1257.
(Gal)1 (GlcNAc)2 (S)1 <=> (Gal)1 (GlcNAc)1 (S)1. G13074 + H2O <=> G01391 + N-Acetyl-D-glucosamine (R07809, EC 3.2.1.52). Catalysed by hexosaminidase: Bcen2424_2820.
(Gal)1 (GlcNAc)2 (S)2 <=> (Gal)1 (GlcNAc)1 (S)1. G13073 + H2O <=> G01391 + N-Acetyl-D-glucosamine 6-sulfate (R07810, EC 3.2.1.52). Catalysed by hexosaminidase: Bcen2424_2820.
S-Adenosyl-L-homocysteine <=> S-Ribosyl-L-homocysteine. S-Adenosyl-L-homocysteine + H2O <=> S-Ribosyl-L-homocysteine + Adenine (R00194, EC 3.2.2.9). Catalysed by adenosylhomocysteine nucleosidase: Bcen2424_1443.
7,8-Dihydroneopterin 3'-triphosphate <=> 6-Pyruvoyltetrahydropterin. 7,8-Dihydroneopterin 3'-triphosphate <=> 6-Pyruvoyltetrahydropterin + Triphosphate (R04286, EC 4.2.3.12). Catalysed by 6-pyruvoyltetrahydropterin/6-carboxytetrahydropterin synthase: Bcen2424_3117, Bcen2424_5330.
(2R)-3-Sulfolactate <=> 3-Sulfopyruvate. (2R)-3-Sulfolactate + NAD+ <=> 3-Sulfopyruvate + NADH + H+ (R07136, EC 1.1.1.37). Catalysed by malate dehydrogenase: Bcen2424_3932.
3-Oxopropanoate <=> Acetyl-CoA. 3-Oxopropanoate + CoA + NAD+ <=> Acetyl-CoA + CO2 + NADH + H+ (R00705, EC 1.2.1.18, 1.2.1.27). Catalysed by malonate-semialdehyde dehydrogenase (acetylating) / methylmalonate-semialdehyde dehydrogenase: Bcen2424_1432, Bcen2424_4047, Bcen2424_4314, Bcen2424_4961.
3-Oxopropanoate <=> Acetyl-CoA. 3-Oxopropanoate + CoA + NADP+ <=> Acetyl-CoA + CO2 + NADPH + H+ (R00706, EC 1.2.1.18). Catalysed by malonate-semialdehyde dehydrogenase (acetylating) / methylmalonate-semialdehyde dehydrogenase: Bcen2424_1432, Bcen2424_4047, Bcen2424_4314, Bcen2424_4961.
Reduced FMN <=> FMN. Reduced FMN + NAD+ <=> FMN + NADH + H+ (R05705, EC 1.5.1.36). Catalysed by flavin reductase (NADH): Bcen2424_3609.
2-Oxocyclohexane-1-carbonyl-CoA <=> Pimeloyl-CoA. 2-Oxocyclohexane-1-carbonyl-CoA + H2O <=> Pimeloyl-CoA (R05592, EC 3.1.2.-). Catalysed by 2-ketocyclohexanecarboxyl-CoA hydrolase: Bcen2424_6400.
L-Ribulose 5-phosphate <=> D-Xylulose 5-phosphate (R05850, EC 5.1.3.4). Catalysed by L-ribulose-5-phosphate 4-epimerase: Bcen2424_3525.
D-Tagaturonate <=> D-Altronate. D-Altronate + NAD+ <=> D-Tagaturonate + NADH + H+ (R02555, EC 1.1.1.58). Catalysed by tagaturonate reductase: Bcen2424_6703.
Uracil <=> (Z)-3-Ureidoacrylate peracid. Uracil + Reduced FMN + Oxygen <=> (Z)-3-Ureidoacrylate peracid + FMN (R09936, EC 1.14.99.46). Catalysed by flavin reductase: Bcen2424_3257.
3-Aminopropanal <=> beta-Alanine. 3-Aminopropanal + NAD+ + H2O <=> beta-Alanine + NADH + H+ (R00904, EC 1.2.1.3). Catalysed by aldehyde dehydrogenase (NAD+): Bcen2424_1758, Bcen2424_2418, Bcen2424_3431, Bcen2424_4655, Bcen2424_5904, Bcen2424_6094, Bcen2424_6671.
8-Amino-7-(carboxyamino)nonanoate <=> Dethiobiotin. 8-Amino-7-(carboxyamino)nonanoate + ATP <=> Dethiobiotin + ADP + Orthophosphate (R12934, EC 6.3.3.3). Catalysed by dethiobiotin synthetase: Bcen2424_2933.
CDP-4-dehydro-6-deoxy-D-glucose <=> CDP-4-dehydro-3,6-dideoxy-D-glucose. CDP-4-dehydro-3,6-dideoxy-D-glucose + NAD+ + H2O <=> CDP-4-dehydro-6-deoxy-D-glucose + NADH + H+ (R03391, EC 1.17.1.1). Catalysed by CDP-4-dehydro-6-deoxyglucose reductase, E3: Bcen2424_2490.
CDP-4-dehydro-6-deoxy-D-glucose <=> CDP-4-dehydro-3,6-dideoxy-D-glucose. CDP-4-dehydro-3,6-dideoxy-D-glucose + NADP+ + H2O <=> CDP-4-dehydro-6-deoxy-D-glucose + NADPH + H+ (R03392, EC 1.17.1.1). Catalysed by CDP-4-dehydro-6-deoxyglucose reductase, E3: Bcen2424_2490.
L-Histidine <=> Hercynine. L-Histidine + 3 S-Adenosyl-L-methionine + H+ <=> Hercynine + 3 S-Adenosyl-L-homocysteine (R01169, EC 2.1.1.44). Catalysed by L-histidine Nalpha-methyltransferase: Bcen2424_0023.
1D-myo-Inositol 3-phosphate <=> myo-Inositol. 1D-myo-Inositol 3-phosphate + H2O <=> myo-Inositol + Orthophosphate (R01187, EC 3.1.3.25). Catalysed by myo-inositol-1(or 4)-monophosphatase: Bcen2424_2085.
(S)-Malate <=> Pyruvate + CO2. (S)-Malate + NADP+ <=> Pyruvate + CO2 + NADPH + H+ (R00216, EC 1.1.1.40). Catalysed by malate dehydrogenase (oxaloacetate-decarboxylating)(NADP+): Bcen2424_0318, Bcen2424_0631, Bcen2424_3496.
1-Acyl-sn-glycerol 3-phosphate <=> Phosphatidate. Phosphatidate + CoA <=> 1-Acyl-sn-glycerol 3-phosphate + Acyl-CoA (R02241, EC 2.3.1.51). Catalysed by 1-acyl-sn-glycerol-3-phosphate acyltransferase: Bcen2424_0869, Bcen2424_2704.
(S)-1-Pyrroline-5-carboxylate <=> L-Proline. L-Proline + NAD+ <=> (S)-1-Pyrroline-5-carboxylate + NADH + H+ (R01248, EC 1.5.1.2). Catalysed by pyrroline-5-carboxylate reductase: Bcen2424_0730.
N6-Hydroxy-L-lysine <=> N6-Acetyl-N6-hydroxy-L-lysine. Acetyl-CoA + N6-Hydroxy-L-lysine <=> CoA + N6-Acetyl-N6-hydroxy-L-lysine (R03168, EC 2.3.1.102). Catalysed by acetyl CoA:N6-hydroxylysine acetyl transferase: Bcen2424_1642, Bcen2424_1646.
Prephenate <=> 3-(4-Hydroxyphenyl)pyruvate. Prephenate + NAD+ <=> 3-(4-Hydroxyphenyl)pyruvate + CO2 + NADH + H+ (R01728, EC 1.3.1.12). Catalysed by prephenate dehydrogenase: Bcen2424_1044.
Prephenate <=> L-Arogenate. Oxaloacetate + L-Arogenate <=> L-Aspartate + Prephenate (R01731, EC 2.6.1.57). Catalysed by aromatic-amino-acid transaminase: Bcen2424_2211, Bcen2424_4350.
Pectate <=> Digalacturonate. Pectate + H2O <=> Digalacturonate + Pectate (R02360, EC 3.2.1.15). Catalysed by polygalacturonase: Bcen2424_3277, Bcen2424_6029, Bcen2424_6920.
L-Ornithine <=> D-Ornithine (R00672, EC 5.1.1.10). Catalysed by amino-acid racemase: Bcen2424_2143.
L-Arogenate <=> L-Phenylalanine. L-Arogenate <=> L-Phenylalanine + H2O + CO2 (R00691, EC 4.2.1.51, 4.2.1.91). Catalysed by cyclohexadienyl dehydratase: Bcen2424_0110; chorismate mutase / prephenate dehydratase: Bcen2424_1043.
UDP-glucuronate <=> UDP-D-xylose. UDP-glucuronate <=> UDP-D-xylose + CO2 (R01384, EC 4.1.1.35). Catalysed by UDP-glucuronate decarboxylase: Bcen2424_6455.
L-Ornithine <=> Putrescine. L-Ornithine <=> Putrescine + CO2 (R00670, EC 4.1.1.17). Catalysed by ornithine decarboxylase: Bcen2424_4008.
N-Acylsphingosine <=> Glucosylceramide. UDP-glucose + N-Acylsphingosine <=> UDP + Glucosylceramide (R01497, EC 2.4.1.80). Catalysed by ceramide glucosyltransferase: Bcen2424_1170.
Nitrite <=> Ammonia. Ammonia + 3 NAD+ + 2 H2O <=> Nitrite + 3 NADH + 3 H+ (R00787, EC 1.7.1.15). Catalysed by nitrite reductase (NADH) large subunit: Bcen2424_4506; nitrite reductase (NADH) small subunit: Bcen2424_4505.
Starch <=> D-Glucose 1-phosphate. Starch + Orthophosphate <=> Amylose + D-Glucose 1-phosphate (R02111, EC 2.4.1.1). Catalysed by 4-alpha-glucanotransferase: Bcen2424_6494.
D-Glucose 1-phosphate <=> D-Glucose 6-phosphate (R08639, EC 5.4.2.2). Catalysed by phosphomannomutase / phosphoglucomutase: Bcen2424_0893.
UDP-N-acetyl-alpha-D-glucosamine <=> UDP-N-acetyl-D-mannosamine (R00420, EC 5.1.3.14). Catalysed by UDP-N-acetylglucosamine 2-epimerase (non-hydrolysing): Bcen2424_1335.
Hexadecanoic acid <=> Palmitoyl-CoA. ATP + Hexadecanoic acid + CoA <=> AMP + Palmitoyl-CoA + Diphosphate (R01280, EC 6.2.1.3). Catalysed by long-chain-fatty-acid---CoA ligase: Bcen2424_0546, Bcen2424_1534, Bcen2424_2558, Bcen2424_3256, Bcen2424_6272.
Ubiquinone + NADH + H+ => Ubiquinol + NAD+. Ubiquinone + NADH + H+ + 4 H+ <=> Ubiquinol + NAD+ + 4 H+ (R11945, EC 7.1.1.2). Catalysed by NADH-quinone oxidoreductase subunit A: Bcen2424_2249; NADH-quinone oxidoreductase subunit B: Bcen2424_2248; NADH-quinone oxidoreductase subunit C: Bcen2424_2247; NADH-quinone oxidoreductase subunit D: Bcen2424_2246; NADH-quinone oxidoreductase subunit E: Bcen2424_2245; NADH-quinone oxidoreductase subunit F: Bcen2424_2244; NADH-quinone oxidoreductase subunit G: Bcen2424_2243; NADH-quinone oxidoreductase subunit H: Bcen2424_2242; NADH-quinone oxidoreductase subunit I: Bcen2424_2241; NADH-quinone oxidoreductase subunit J: Bcen2424_2240; NADH-quinone oxidoreductase subunit K: Bcen2424_2239; NADH-quinone oxidoreductase subunit L: Bcen2424_2238; NADH-quinone oxidoreductase subunit M: Bcen2424_2072, Bcen2424_2237; NADH-quinone oxidoreductase subunit N: Bcen2424_2236.
D-Ribose 5-phosphate <=> 5-Phospho-alpha-D-ribose 1-diphosphate. ATP + D-Ribose 5-phosphate <=> AMP + 5-Phospho-alpha-D-ribose 1-diphosphate (R01049, EC 2.7.6.1). Catalysed by ribose-phosphate pyrophosphokinase: Bcen2424_2802.
Thiosulfate <=> Sulfate. Thiosulfate + 5 H2O + 8 Ferricytochrome c <=> 2 Sulfate + 8 Ferrocytochrome c + 10 H+ (R10151). Catalysed by sulfane dehydrogenase subunit SoxC: Bcen2424_6594; S-disulfanyl-L-cysteine oxidoreductase SoxD: Bcen2424_6593.
2-Oxoadipate <=> Glutaryl-CoA. 2-Oxoadipate + CoA + NAD+ <=> Glutaryl-CoA + CO2 + NADH + H+ (R01933, EC 1.2.1.-). Catalysed by dihydrolipoyl dehydrogenase: Bcen2424_1246, Bcen2424_1510, Bcen2424_2135, Bcen2424_3247; 2-oxoglutarate dehydrogenase E2 component (dihydrolipoamide succinyltransferase): Bcen2424_1509.
3-Dehydroshikimate <=> 3,4-Dihydroxybenzoate. 3-Dehydroshikimate <=> 3,4-Dihydroxybenzoate + H2O (R01627, EC 4.2.1.118). Catalysed by 3-dehydroshikimate dehydratase: Bcen2424_5305.
Malonyl-[acyl-carrier protein] + Hexadecanoyl-[acp] <=> 3-Oxostearoyl-[acp]. Hexadecanoyl-[acp] + Malonyl-[acyl-carrier protein] <=> 3-Oxostearoyl-[acp] + Acyl-carrier protein + CO2 (R07762, EC 2.3.1.179, 2.3.1.41). Catalysed by 3-oxoacyl-[acyl-carrier-protein] synthase I: Bcen2424_2766; 3-oxoacyl-[acyl-carrier-protein] synthase II: Bcen2424_1125.
3-Oxostearoyl-[acp] <=> (3R)-3-Hydroxyoctadecanoyl-[acyl-carrier protein]. 3-Oxostearoyl-[acp] + NADPH + H+ <=> (3R)-3-Hydroxyoctadecanoyl-[acyl-carrier protein] + NADP+ (R07763, EC 1.1.1.100). Catalysed by 3-oxoacyl-[acyl-carrier protein] reductase: Bcen2424_0174, Bcen2424_1123, Bcen2424_1418, Bcen2424_2292, Bcen2424_2385, Bcen2424_2419, Bcen2424_2479, Bcen2424_2758, Bcen2424_3542, Bcen2424_3611, Bcen2424_4801.
(3R)-3-Hydroxyoctadecanoyl-[acyl-carrier protein] <=> (2E)-Octadecenoyl-[acp]. (3R)-3-Hydroxyoctadecanoyl-[acyl-carrier protein] <=> (2E)-Octadecenoyl-[acp] + H2O (R07764, EC 2.3.1.-, 4.2.1.-). Catalysed by 3-hydroxyacyl-[acyl-carrier-protein] dehydratase: Bcen2424_2008.
(2E)-Octadecenoyl-[acp] <=> Octadecanoyl-[acyl-carrier protein]. (2E)-Octadecenoyl-[acp] + NADH + H+ <=> Octadecanoyl-[acyl-carrier protein] + NAD+ (R07765, EC 1.3.1.9). Catalysed by enoyl-[acyl-carrier protein] reductase I: Bcen2424_4869.
Retinol <=> Retinal. Retinol + NAD+ <=> Retinal + NADH + H+ (R02124, EC 1.1.1.1). Catalysed by alcohol dehydrogenase: Bcen2424_3424; S-(hydroxymethyl)glutathione dehydrogenase / alcohol dehydrogenase: Bcen2424_2604; alcohol dehydrogenase, propanol-preferring: Bcen2424_4438.
CoA <=> Acyl-carrier protein. CoA + Apo-[acyl-carrier protein] <=> Adenosine 3',5'-bisphosphate + Acyl-carrier protein (R01625, EC 2.7.8.7, 2.7.8.-). Catalysed by holo-[acyl-carrier protein] synthase: Bcen2424_1138; 4'-phosphopantetheinyl transferase: Bcen2424_2174.
Acetoacetyl-CoA <=> Acetoacetate. Succinyl-CoA + Acetoacetate <=> Succinate + Acetoacetyl-CoA (R00410, EC 2.8.3.5). Catalysed by 3-oxoacid CoA-transferase subunit B: Bcen2424_1466.
Acetoacetyl-CoA <=> (S)-3-Hydroxybutanoyl-CoA. (S)-3-Hydroxybutanoyl-CoA + NADP+ <=> Acetoacetyl-CoA + NADPH + H+ (R01976, EC 1.1.1.157). Catalysed by 3-hydroxybutyryl-CoA dehydrogenase: Bcen2424_3627, Bcen2424_4530, Bcen2424_6277.
(R)-3-Hydroxybutanoyl-CoA <=> Poly-beta-hydroxybutyrate. n (R)-3-Hydroxybutanoyl-CoA <=> Poly-beta-hydroxybutyrate + n CoA (R04254, EC 2.3.1.304). Catalysed by poly[(R)-3-hydroxyalkanoate] polymerase subunit PhaC: Bcen2424_1791.
Poly-beta-hydroxybutyrate <=> (R)-3-((R)-3-Hydroxybutanoyloxy)butanoate. Poly-beta-hydroxybutyrate + H2O <=> Poly[(R)-3-hydroxybutanoate]x + (R)-3-((R)-3-Hydroxybutanoyloxy)butanoate (R05118, EC 3.1.1.75). Catalysed by poly(3-hydroxybutyrate) depolymerase: Bcen2424_2324, Bcen2424_3731.
(R)-3-((R)-3-Hydroxybutanoyloxy)butanoate <=> (R)-3-Hydroxybutanoate. (R)-3-((R)-3-Hydroxybutanoyloxy)butanoate + H2O <=> 2 (R)-3-Hydroxybutanoate (R00048, EC 3.1.1.22). Catalysed by hydroxybutyrate-dimer hydrolase: Bcen2424_0840.
Crotonoyl-CoA <=> Butanoyl-CoA. Butanoyl-CoA + NAD+ <=> Crotonoyl-CoA + NADH + H+ (R01171, EC 1.3.1.44). Catalysed by enoyl-[acyl-carrier protein] reductase / trans-2-enoyl-CoA reductase (NAD+): Bcen2424_5454.
3-Oxopropanoate <=> beta-Alanine. L-Alanine + 3-Oxopropanoate <=> Pyruvate + beta-Alanine (R00907, EC 2.6.1.18). Catalysed by beta-alanine--pyruvate transaminase: Bcen2424_4313.
3-Oxopropanoate <=> beta-Alanine. beta-Alanine + 2-Oxoglutarate <=> 3-Oxopropanoate + L-Glutamate (R00908, EC 2.6.1.19, 2.6.1.55). Catalysed by 4-aminobutyrate aminotransferase: Bcen2424_5361; taurine---2-oxoglutarate transaminase: Bcen2424_6399.
Propanoyl-CoA <=> Propanoyl phosphate. Propanoyl-CoA + Orthophosphate <=> Propanoyl phosphate + CoA (R00921, EC 2.3.1.8). Catalysed by phosphate acetyltransferase: Bcen2424_4872.
Propanoyl-CoA <=> (S)-Methylmalonyl-CoA. (S)-Methylmalonyl-CoA <=> Propanoyl-CoA + CO2 (R00923, EC 4.1.1.-). Catalysed by methylmalonyl-CoA decarboxylase: Bcen2424_0938.
Propanoyl-CoA <=> 2-Methylacetoacetyl-CoA. Propanoyl-CoA + Acetyl-CoA <=> CoA + 2-Methylacetoacetyl-CoA (R00927, EC 2.3.1.16). Catalysed by acetyl-CoA acyltransferase: Bcen2424_2719.
Propanoyl-CoA <=> Enzyme N6-(S-propyldihydrolipoyl)lysine. Propanoyl-CoA + Enzyme N6-(dihydrolipoyl)lysine <=> CoA + Enzyme N6-(S-propyldihydrolipoyl)lysine (R10998, EC 2.3.1.168). Catalysed by 2-oxoisovalerate dehydrogenase E2 component (dihydrolipoyl transacylase): Bcen2424_1245.
2-Chloro-3-oxoadipate <=> 2,5-Dichloro-4-oxohex-2-enedioate. 2,5-Dichloro-4-oxohex-2-enedioate + 2 NADH + 2 H+ <=> 2-Chloro-3-oxoadipate + Hydrochloric acid + 2 NAD+ (R06848, EC 1.3.1.32). Catalysed by maleylacetate reductase: Bcen2424_3432.
2,5-Dichloro-4-oxohex-2-enedioate <=> 2,5-Dichloro-carboxymethylenebut-2-en-4-olide. 2,5-Dichloro-carboxymethylenebut-2-en-4-olide + H2O <=> 2,5-Dichloro-4-oxohex-2-enedioate (R06835, EC 3.1.1.45). Catalysed by carboxymethylenebutenolidase: Bcen2424_0276, Bcen2424_3874, Bcen2424_6207, Bcen2424_6771.
Fumarate <=> L-Aspartate. L-Aspartate <=> Fumarate + Ammonia (R00490, EC 4.3.1.1). Catalysed by aspartate ammonia-lyase: Bcen2424_4064.
L-Glutamate <=> L-Glutamine. L-Glutamine + H2O <=> L-Glutamate + Ammonia (R00256, EC 3.5.1.2, 6.3.5.5). Catalysed by glutaminase: Bcen2424_4940; carbamoyl-phosphate synthase large subunit: Bcen2424_1292; carbamoyl-phosphate synthase small subunit: Bcen2424_1290.
L-Glutamate <=> D-Glutamate (R00260, EC 5.1.1.3). Catalysed by glutamate racemase: Bcen2424_2196.
2-Oxoglutarate <=> L-Glutamate. 2 L-Glutamate + NADP+ <=> L-Glutamine + 2-Oxoglutarate + NADPH + H+ (R00114, EC 1.4.1.13). Catalysed by glutamate synthase (NADPH) large chain: Bcen2424_0402; glutamate synthase (NADPH) small chain: Bcen2424_0403.
L-Glutamate <=> (S)-1-Pyrroline-5-carboxylate. (S)-1-Pyrroline-5-carboxylate + NAD+ + 2 H2O <=> L-Glutamate + NADH + H+ (R00707, EC 1.2.1.88). Catalysed by RHH-type transcriptional regulator, proline utilization regulon repressor / proline dehydrogenase / delta 1-pyrroline-5-carboxylate dehydrogenase: Bcen2424_0113.
2-Oxoglutarate <=> L-Glutamate. L-Glutamate + NAD+ + H2O <=> 2-Oxoglutarate + Ammonia + NADH + H+ (R00243, EC 1.4.1.2, 1.4.1.3). Catalysed by glutamate dehydrogenase (NAD(P)+): Bcen2424_0668; glutamate dehydrogenase: Bcen2424_4683.
Glyoxylate <=> 2-Hydroxy-3-oxopropanoate. 2 Glyoxylate <=> 2-Hydroxy-3-oxopropanoate + CO2 (R00013, EC 4.1.1.47). Catalysed by tartronate-semialdehyde synthase: Bcen2424_1878.
2-Hydroxy-3-oxopropanoate <=> 2-Dehydro-3-deoxy-D-glucarate. 2-Hydroxy-3-oxopropanoate + Pyruvate <=> 2-Dehydro-3-deoxy-D-glucarate (R03277, EC 4.1.2.20). Catalysed by 2-dehydro-3-deoxyglucarate aldolase: Bcen2424_3116.
Glyoxylate <=> Glycolate. Glycolate + NADP+ <=> Glyoxylate + NADPH + H+ (R00465, EC 1.1.1.79). Catalysed by glyoxylate/hydroxypyruvate/2-ketogluconate reductase: Bcen2424_1103, Bcen2424_1731; glyoxylate/hydroxypyruvate reductase: Bcen2424_2958, Bcen2424_6684.
L-erythro-4-Hydroxyglutamate <=> L-1-Pyrroline-3-hydroxy-5-carboxylate. L-1-Pyrroline-3-hydroxy-5-carboxylate + NAD+ + 2 H2O <=> L-erythro-4-Hydroxyglutamate + NADH + H+ (R04444, EC 1.2.1.88). Catalysed by RHH-type transcriptional regulator, proline utilization regulon repressor / proline dehydrogenase / delta 1-pyrroline-5-carboxylate dehydrogenase: Bcen2424_0113.
L-erythro-4-Hydroxyglutamate <=> L-1-Pyrroline-3-hydroxy-5-carboxylate. L-1-Pyrroline-3-hydroxy-5-carboxylate + NADP+ + 2 H2O <=> L-erythro-4-Hydroxyglutamate + NADPH + H+ (R04445, EC 1.2.1.88). Catalysed by RHH-type transcriptional regulator, proline utilization regulon repressor / proline dehydrogenase / delta 1-pyrroline-5-carboxylate dehydrogenase: Bcen2424_0113.
L-erythro-4-Hydroxyglutamate <=> L-4-Hydroxyglutamate semialdehyde. L-erythro-4-Hydroxyglutamate + NADH + H+ <=> L-4-Hydroxyglutamate semialdehyde + NAD+ + H2O (R05051, EC 1.2.1.88). Catalysed by RHH-type transcriptional regulator, proline utilization regulon repressor / proline dehydrogenase / delta 1-pyrroline-5-carboxylate dehydrogenase: Bcen2424_0113.
(4R)-4-Hydroxy-2-oxoglutarate <=> L-erythro-4-Hydroxyglutamate. D-Aspartate + (4R)-4-Hydroxy-2-oxoglutarate <=> Oxaloacetate + L-erythro-4-Hydroxyglutamate (R05053, EC 2.6.1.21). Catalysed by D-alanine transaminase: Bcen2424_2892.
Glyoxylate <=> Glycolate. Glycolate + Acceptor <=> Glyoxylate + Reduced acceptor (R00476, EC 1.1.99.14). Catalysed by glycolate dehydrogenase FAD-linked subunit: Bcen2424_0734; glycolate dehydrogenase FAD-binding subunit: Bcen2424_0733; glycolate dehydrogenase iron-sulfur subunit: Bcen2424_0732.
Pyridoxine <=> Pyridoxine phosphate. ATP + Pyridoxine <=> ADP + Pyridoxine phosphate (R01909, EC 2.7.1.35). Catalysed by pyridoxine kinase: Bcen2424_1167.
Hydroxypyruvate <=> 2-Hydroxy-3-oxopropanoate (R01394, EC 5.3.1.22). Catalysed by hydroxypyruvate isomerase: Bcen2424_1879.
Glycine <=> L-Threonine. L-Threonine <=> Glycine + Acetaldehyde (R00751, EC 4.1.2.48). Catalysed by threonine aldolase: Bcen2424_5475.
L-Threonine <=> L-2-Amino-3-oxobutanoic acid. L-Threonine + NAD+ <=> L-2-Amino-3-oxobutanoic acid + NADH + H+ (R01465, EC 1.1.1.103). Catalysed by threonine 3-dehydrogenase: Bcen2424_5702.
alpha-Aminopropiononitrile <=> Alanine. alpha-Aminopropiononitrile + 2 H2O <=> Alanine + Ammonia (R03542, EC 3.5.5.1). Catalysed by nitrilase: Bcen2424_0704.
gamma-Amino-gamma-cyanobutanoate <=> Glutamate. gamma-Amino-gamma-cyanobutanoate + 2 H2O <=> Glutamate + Ammonia (R01887, EC 3.5.5.1). Catalysed by nitrilase: Bcen2424_0704.
Pyruvate <=> (S)-Lactate. (S)-Lactate + 2 Ferricytochrome c <=> Pyruvate + 2 Ferrocytochrome c + 2 H+ (R00196, EC 1.1.2.3). Catalysed by L-lactate dehydrogenase (cytochrome): Bcen2424_5034.
Acetate <=> Acetyl adenylate. ATP + Acetate <=> Diphosphate + Acetyl adenylate (R00316, EC 6.2.1.1). Catalysed by acetyl-CoA synthetase: Bcen2424_1316, Bcen2424_4962, Bcen2424_6230, Bcen2424_6401.
Acetyl adenylate <=> Acetyl-CoA. Acetyl adenylate + CoA <=> AMP + Acetyl-CoA (R00236, EC 6.2.1.1). Catalysed by acetyl-CoA synthetase: Bcen2424_1316, Bcen2424_4962, Bcen2424_6230, Bcen2424_6401.
Acetaldehyde <=> Acetate. Acetaldehyde + NAD+ + H2O <=> Acetate + NADH + H+ (R00710, EC 1.2.1.3). Catalysed by aldehyde dehydrogenase (NAD+): Bcen2424_1758, Bcen2424_2418, Bcen2424_3431, Bcen2424_4655, Bcen2424_5904, Bcen2424_6094, Bcen2424_6671.
Acetaldehyde <=> Acetate. Acetaldehyde + NADP+ + H2O <=> Acetate + NADPH + H+ (R00711, EC 1.2.1.-). Catalysed by aldehyde dehydrogenase: Bcen2424_0134.
Phosphonoacetaldehyde <=> Phosphonoacetate. Phosphonoacetaldehyde + NAD+ + H2O <=> Phosphonoacetate + NADH + H+ (R04251, EC 1.2.1.-). Catalysed by phosphonoacetaldehyde dehydrogenase: Bcen2424_3141, Bcen2424_5295.
Phosphonoacetate <=> Acetate. Phosphonoacetate + H2O <=> Acetate + Orthophosphate (R00318, EC 3.11.1.2). Catalysed by phosphonoacetate hydrolase: Bcen2424_3142, Bcen2424_5296.
(R)-Lactate <=> Methylglyoxal. (R)-Lactate <=> Methylglyoxal + H2O (R09796, EC 4.2.1.130). Catalysed by D-lactate dehydratase / protein deglycase: Bcen2424_5831.
Pyruvate <=> (R)-Lactate. (R)-Lactate + 2 Ferricytochrome c <=> Pyruvate + 2 Ferrocytochrome c + 2 H+ (R00197, EC 1.1.2.4). Catalysed by D-lactate dehydrogenase (cytochrome): Bcen2424_0735.
Acetyl phosphate <=> Acetate. Acetyl phosphate + H2O <=> Acetate + Orthophosphate (R00317, EC 3.6.1.7). Catalysed by acylphosphatase: Bcen2424_5548.
Pyruvate <=> Acetyl-CoA. Pyruvate + CoA + NAD+ <=> Acetyl-CoA + CO2 + NADH + H+ (R00209, EC 1.2.1.104). Catalysed by pyruvate dehydrogenase E1 component: Bcen2424_2137, Bcen2424_3245; dihydrolipoyl dehydrogenase: Bcen2424_1246, Bcen2424_1510, Bcen2424_2135, Bcen2424_3247; pyruvate dehydrogenase E2 component (dihydrolipoyllysine-residue acetyltransferase): Bcen2424_1837, Bcen2424_2136, Bcen2424_3246.
